Porphyrin metabolism - Campylobacter jejuni subsp. jejuni MTVDSCj20
KEGG pathway cjv00860
Organism: Campylobacter jejuni subsp. jejuni MTVDSCj20 (Prokaryotes > Bacteria > Campylobacterota > Campylobacter)
The steps and any description are KEGG's general ones. This genome's genes are matched to them by orthology.
Class: Metabolism > Metabolism of cofactors and vitamins

Heme biosynthesis, plants and bacteria, glutamate => heme (module M00121, complete in this genome):
Step 1: L-Glutamate => L-Glutamyl-tRNA(Glu). tRNA(Glu) + L-Glutamate + ATP <=> L-Glutamyl-tRNA(Glu) + Diphosphate + AMP (R05578, EC 6.1.1.17). Catalysed by glutamyl-tRNA synthetase: gltX2 (MTVDSCj20_1294).
Step 2: L-Glutamyl-tRNA(Glu) => (S)-4-Amino-5-oxopentanoate. L-Glutamyl-tRNA(Glu) + NADPH + H+ <=> (S)-4-Amino-5-oxopentanoate + tRNA(Glu) + NADP+ (R04109, EC 1.2.1.70). Catalysed by glutamyl-tRNA reductase: hemA (MTVDSCj20_0559).
Step 3: (S)-4-Amino-5-oxopentanoate => 5-Aminolevulinate. 5-Aminolevulinate <=> (S)-4-Amino-5-oxopentanoate (R02272, EC 5.4.3.8). Catalysed by glutamate-1-semialdehyde 2,1-aminomutase: hemL (MTVDSCj20_0858).
Step 4: 5-Aminolevulinate => Porphobilinogen. 2 5-Aminolevulinate <=> Porphobilinogen + 2 H2O (R00036, EC 4.2.1.24). Catalysed by porphobilinogen synthase: hemB (MTVDSCj20_0996).
Step 5: Porphobilinogen => Hydroxymethylbilane. 4 Porphobilinogen + H2O <=> Hydroxymethylbilane + 4 Ammonia (R00084, EC 2.5.1.61). Catalysed by hydroxymethylbilane synthase: hemC (MTVDSCj20_0562).
Step 6: Hydroxymethylbilane => Uroporphyrinogen III. Hydroxymethylbilane <=> Uroporphyrinogen III + H2O (R03165, EC 4.2.1.75). Catalysed by uroporphyrinogen-III synthase: hemD (MTVDSCj20_1084).
Step 7: Uroporphyrinogen III => Coproporphyrinogen III. Uroporphyrinogen III <=> Coproporphyrinogen III + 4 CO2 (R03197, EC 4.1.1.37). Catalysed by uroporphyrinogen decarboxylase: hemE (MTVDSCj20_1249).
Step 8: Coproporphyrinogen III => Protoporphyrinogen IX. Coproporphyrinogen III + 2 S-Adenosyl-L-methionine <=> Protoporphyrinogen IX + 2 CO2 + 2 L-Methionine + 2 5'-Deoxyadenosine (R06895, EC 1.3.98.3). Catalysed by oxygen-independent coproporphyrinogen III oxidase: hemN3 (MTVDSCj20_0993).
Step 9: Protoporphyrinogen IX => Protoporphyrin. Protoporphyrinogen IX + 3 Acceptor <=> Protoporphyrin + 3 Reduced acceptor (R12605, EC 1.3.99.-). Catalysed by protoporphyrinogen IX oxidase: MTVDSCj20_0333.
Step 10: Protoporphyrin => Heme. Protoporphyrin + Fe2+ <=> Heme + 2 H+ (R00310, EC 4.98.1.1). Catalysed by protoporphyrin/coproporphyrin ferrochelatase: hemH (MTVDSCj20_0523).

Further reactions:
* Coproporphyrin III => Fe-coproporphyrin III. Fe-coproporphyrin III + 2 H+ <=> Coproporphyrin III + Fe2+ (R11329, EC 4.99.1.9). Catalysed by protoporphyrin/coproporphyrin ferrochelatase: hemH.
* Uroporphyrinogen I => Coproporphyrinogen I. Uroporphyrinogen I <=> Coproporphyrinogen I + 4 CO2 (R04972, EC 4.1.1.37). Catalysed by uroporphyrinogen decarboxylase: hemE.
* Heme => Biliverdin-IX-delta + Fe2+. Heme + 3 Reduced acceptor + 3 Oxygen <=> Biliverdin-IX-delta + CO + Fe2+ + 3 Acceptor + 3 H2O (R11816, EC 1.14.99.58). Catalysed by heme oxygenase (biliverdin-IX-beta and delta-forming): chuZ (MTVDSCj20_1570).
* Heme => Biliverdin-IX-beta + Fe2+. Heme + 3 Reduced acceptor + 3 Oxygen <=> Biliverdin-IX-beta + CO + Fe2+ + 3 Acceptor + 3 H2O (R11817, EC 1.14.99.58). Catalysed by heme oxygenase (biliverdin-IX-beta and delta-forming): chuZ.

Modules complete in this genome:
* Heme biosynthesis, plants and bacteria, glutamate => heme (M00121)
